Glycerolipid metabolism in Lactiplantibacillus plantarum
Subsystem of Lactobacillus plantarum strain NRCC1 (Tjmoutinho/Lactobacillus), a genome-scale metabolic model of Lactiplantibacillus plantarum. It holds 4 reactions and 9 genes.
The model file names no subsystems; reactions are grouped by the subsystem or pathway that their identifiers have in BiGG, VMH, KEGG or MetaCyc, so a group may be only a fragment of its pathway.

1. ATP:glycerol 3-phosphotransferase, EC 2.7.1.30
   ATP + Glycerol <-> ADP + H+ + Glycerol-3-phosphate  (cytosol)
   Genes: 1590_._263_._peg_._328 or 1590_._263_._peg_._683

2. Glycerol:NAD+ oxidoreductase, EC 1.1.1.-, 1.1.1.1, 1.1.1.21
   NAD + Glycerol <-> NADH + H+ + D-Glyceraldehyde  (cytosol)
   Genes: 1590_._263_._peg_._1346 or 1590_._263_._peg_._2345 or 1590_._263_._peg_._2494 or 1590_._263_._peg_._291 or 1590_._263_._peg_._2987

3. D-Glyceraldehyde:NAD+ oxidoreductase, EC 1.2.1.3
   H2O + NAD + D-Glyceraldehyde -> NADH + 2 H+ + Glycerate  (cytosol)
   Genes: 1590_._263_._peg_._39

4. propane-1,3-diol:NAD+ 1-oxidoreductase, EC 1.1.1.202
   NAD + 1,3-Propanediol <-> NADH + H+ + 3-Hydroxypropanal  (cytosol)
   Genes: 1590_._263_._peg_._2493 or 1590_._263_._peg_._2493

Genes: 1590_._263_._peg_._328, 1590_._263_._peg_._683, 1590_._263_._peg_._1346, 1590_._263_._peg_._2345, 1590_._263_._peg_._2494, 1590_._263_._peg_._291, 1590_._263_._peg_._2987, 1590_._263_._peg_._2493, 1590_._263_._peg_._39